diphthamide biosynthesis I (archaea) in Thalassiosira pseudonana
Subsystem of 16bestgem Thalassiosira pseudonana, a genome-scale metabolic model of Thalassiosira pseudonana. It holds 3 reactions and 5 genes.

1. RXN-11371
   S-adenosyl-L-methionine + an L-histidine-[translation elongation factor 2] → a 2-[(3S)-3-amino-3-carboxypropyl]-L-histidine-[translation elongation factor 2] + S-methyl-5'-thioadenosine + H+  (cytosol)
   Genes: (THAPSDRAFT_23679) or (THAPSDRAFT_33476) or (THAPSDRAFT_32788)

2. RXN-14326
   3 S-adenosyl-L-methionine + a 2-[(3S)-3-amino-3-carboxypropyl]-L-histidine-[translation elongation factor 2] → a diphthine-[translation elongation factor 2] + 3 S-adenosyl-L-homocysteine + 3 H+  (cytosol)
   Genes: THAPSDRAFT_20788

3. diphthamide synthase
   ammonium + a diphthine-[translation elongation factor 2] + ATP → a diphthamide-[translation elongation factor 2] + H+ + AMP + diphosphate  (cytosol)
   Genes: THAPSDRAFT_36273